Cell Envelope Biosynthesis in an organism or community that the file does not name
Subsystem of SRR9220337.asm1 (Gibbons-Lab/2021_microbiome_course_data), a genome-scale metabolic model of an organism or community that the file does not name. It holds 53 reactions and 41 genes.
The model file names no subsystems; reactions are grouped by the subsystem or pathway that their identifiers have in BiGG, VMH, KEGG or MetaCyc, so a group may be only a fragment of its pathway.

1. 3-hydroxyacyl-[acyl-carrier-protein] dehydratase (n-C8:0) (3HAD80), EC 2.3.1.-, 2.3.1.85, 2.3.1.86, 4.2.1.58, 4.2.1.59, 4.2.1.61
   (R)-3-Hydroxyoctanoyl-[acyl-carrier protein] → H2O + Trans-Oct-2-enoyl-[acyl-carrier protein]  (cytosol)
   Genes: k141_16_17 or k141_624_160

2. Enoyl-[acyl-carrier-protein] reductase (NADH) (n-C8:0) (EAR80x), EC 2.3.1.-
   H+ + NADH + Trans-Oct-2-enoyl-[acyl-carrier protein] → NAD+ + Octanoyl-ACP (n-C8:0ACP)  (cytosol)
   Genes: k141_338_118

3. Fatty-acyl-ACP hydrolase (FA80ACPHi), EC 3.1.2.21
   H2O + Octanoyl-ACP (n-C8:0ACP) → Acyl carrier protein + H+ + Octanoate (n-C8:0)  (cytosol)
   Genes: k141_578_31

4. Acyl-[acyl-carrier-protein] synthetase  (n-C14:1) (AACPS2), EC 6.2.1.20
   Acyl carrier protein + ATP + Tetradecenoate (n-C14:1) → AMP + Diphosphate + Cis-tetradec-7-enoyl-[acyl-carrier protein] (n-C14:1)  (cytosol)
   Genes: k141_551_73 or (k141_551_73 and k141_722_42)

5. Fatty-acyl-ACP hydrolase (FA141ACPHi), EC 3.1.2.14
   H2O + Cis-tetradec-7-enoyl-[acyl-carrier protein] (n-C14:1) → Acyl carrier protein + H+ + Tetradecenoate (n-C14:1)  (cytosol)
   Genes: k141_287_1 or k141_578_31

6. Acyl-[acyl-carrier-protein] synthetase  (n-C16:1) (AACPS4)
   Acyl carrier protein + ATP + Hexadecenoate (n-C16:1) → AMP + Cis-hexadec-9-enoyl-[acyl-carrier protein] (n-C16:1) + Diphosphate  (cytosol)
   Genes: k141_551_73 or (k141_551_73 and k141_722_42)

7. Fatty-acyl-ACP hydrolase (FA161ACPHi), EC 3.1.2.14
   H2O + Cis-hexadec-9-enoyl-[acyl-carrier protein] (n-C16:1) → Acyl carrier protein + H+ + Hexadecenoate (n-C16:1)  (cytosol)
   Genes: k141_287_1 or k141_578_31

8. Acyl-[acyl-carrier-protein] synthetase  (n-C12:0) (AACPS7), EC 6.2.1.
   Acyl carrier protein + ATP + Dodecanoate (n-C12:0) → AMP + Dodecanoyl-ACP (n-C12:0ACP) + Diphosphate  (cytosol)
   Genes: k141_551_73 or (k141_551_73 and k141_722_42)

9. Fatty-acyl-ACP hydrolase (FA120ACPHi), EC 3.1.2.21
   Dodecanoyl-ACP (n-C12:0ACP) + H2O → Acyl carrier protein + Dodecanoate (n-C12:0) + H+  (cytosol)
   Genes: k141_287_1 or k141_578_31

10. Acyl-[acyl-carrier-protein] synthetase  (n-C8:0) (AACPS9), EC 6.2.1.
   Acyl carrier protein + ATP + Octanoate (n-C8:0) → AMP + Octanoyl-ACP (n-C8:0ACP) + Diphosphate  (cytosol)
   Genes: k141_551_73 or (k141_551_73 and k141_722_42)

11. Enoyl-[acyl-carrier-protein] reductase (NADPH) (n-C8:0) (EAR80y), EC 2.3.1.86
   H+ + NADPH + Trans-Oct-2-enoyl-[acyl-carrier protein] → NADP+ + Octanoyl-ACP (n-C8:0ACP)  (cytosol)
   Genes: k141_338_118

12. D-alanine-D-alanine ligase (reversible) (ALAALAr), EC 6.3.2.4
   2 D-Alanine + ATP ⇌ ADP + D-Alanyl-D-alanine + H+ + Phosphate  (cytosol)
   Genes: k141_578_9 or k141_624_74

13. UDP-N-acetylmuramoyl-L-alanyl-D-glutamyl-meso-2,6-diaminopimeloyl-D-alanyl-D-alanine synthetase (UGMDDS), EC 6.3.2.10
   D-Alanyl-D-alanine + ATP + UDP-N-acetylmuramoyl-L-alanyl-D-gamma-glutamyl-meso-2,6-diaminopimelate → ADP + H+ + Phosphate + UDP-N-acetylmuramoyl-L-alanyl-D-glutamyl-meso-2,6-diaminopimeloyl-D-alanyl-D-alanine  (cytosol)
   Genes: k141_624_68

14. Phospho-N-acetylmuramoyl-pentapeptide-transferase (meso-2,6-diaminopimelate) (PAPPT3), EC 2.7.8.13
   Undecaprenyl phosphate + UDP-N-acetylmuramoyl-L-alanyl-D-glutamyl-meso-2,6-diaminopimeloyl-D-alanyl-D-alanine → Undecaprenyl-diphospho-N-acetylmuramoyl-L-alanyl-D-glutamyl-meso-2,6-diaminopimeloyl-D-alanyl-D-alanine + UMP  (cytosol)
   Genes: k141_624_69

15. UDP-N-acetylglucosamine-N-acetylmuramyl-(pentapeptide)pyrophosphoryl-undecaprenol N-acetylglucosamine transferase (UAGPT3), EC 2.4.1.227
   UDP-N-acetyl-D-glucosamine + Undecaprenyl-diphospho-N-acetylmuramoyl-L-alanyl-D-glutamyl-meso-2,6-diaminopimeloyl-D-alanyl-D-alanine → H+ + Undecaprenyl-diphospho-N-acetylmuramoyl-(N-acetylglucosamine)-L-ala-D-glu-meso-2,6-diaminopimeloyl-D-ala-D-ala + UDP  (cytosol)
   Genes: k141_624_72

16. Ethanolamine ammonia-lyase (ETHAAL), EC 4.3.1.7
   Ethanolamine → Acetaldehyde + Ammonium  (cytosol)
   Genes: k141_466_308 or (k141_466_307 and k141_466_308)

17. Fatty-acid-CoA ligase (decanoate transport via vectoral Co-A coupling) (FACOAL100t2pp)
   ATP [cytosol] + CoA [cytosol] + Decanoate (n-C10:0) [periplasm] + H+ [periplasm] → AMP [cytosol] + Decanoyl-CoA (n-C10:0CoA) [cytosol] + H+ [cytosol] + Diphosphate [cytosol]
   Genes: k141_466_83 or k141_669_43 or k141_685_6

18. Fatty-acid-CoA thioesterase (decanoate) (FACOAE100), EC 3.1.2.2
   Decanoyl-CoA (n-C10:0CoA) + H2O → CoA + Decanoate (n-C10:0) + H+  (cytosol)
   Genes: k141_578_81

19. Fatty-acid-CoA ligase (dodecanoate transport via vectoral Co-A coupling) (FACOAL120t2pp)
   ATP [cytosol] + CoA [cytosol] + Dodecanoate (n-C12:0) [periplasm] + H+ [periplasm] → AMP [cytosol] + Dodecanoyl-CoA (n-C12:0CoA) [cytosol] + H+ [cytosol] + Diphosphate [cytosol]
   Genes: k141_466_83 or k141_669_43 or k141_685_6

20. Fatty-acid-CoA thioesterase (dodecanoate) (FACOAE120), EC 3.1.2.2
   Dodecanoyl-CoA (n-C12:0CoA) + H2O → CoA + Dodecanoate (n-C12:0) + H+  (cytosol)
   Genes: k141_578_81

21. Fatty-acid-CoA ligase (tetradecanoate transport via vectoral Co-A coupling) (FACOAL140t2pp)
   ATP [cytosol] + CoA [cytosol] + H+ [periplasm] + Tetradecanoate (n-C14:0) [periplasm] → AMP [cytosol] + H+ [cytosol] + Diphosphate [cytosol] + Tetradecanoyl-CoA (n-C14:0CoA) [cytosol]
   Genes: k141_466_83 or k141_669_43 or k141_685_6

22. Fatty-acid-CoA thioesterase (tetradecanoate) (FACOAE140), EC 3.1.2.2
   H2O + Tetradecanoyl-CoA (n-C14:0CoA) → CoA + H+ + Tetradecanoate (n-C14:0)  (cytosol)
   Genes: k141_578_81

23. Fatty-acid-CoA ligase (tetradecenoate transport via vectoral Co-A coupling) (FACOAL141t2pp)
   ATP [cytosol] + CoA [cytosol] + H+ [periplasm] + Tetradecenoate (n-C14:1) [periplasm] → AMP [cytosol] + H+ [cytosol] + Diphosphate [cytosol] + Tetradecenoyl-CoA (n-C14:1CoA) [cytosol]
   Genes: k141_466_83 or k141_669_43 or k141_685_6

24. Fatty-acid-CoA thioesterase (tetradecenoate) (FACOAE141)
   H2O + Tetradecenoyl-CoA (n-C14:1CoA) → CoA + H+ + Tetradecenoate (n-C14:1)  (cytosol)
   Genes: k141_578_81

25. Fatty-acid-CoA ligase (hexadecanoate transport via vectoral Co-A coupling) (FACOAL160t2pp)
   ATP [cytosol] + CoA [cytosol] + H+ [periplasm] + Hexadecanoate (n-C16:0) [periplasm] → AMP [cytosol] + H+ [cytosol] + Palmitoyl-CoA (n-C16:0CoA) [cytosol] + Diphosphate [cytosol]
   Genes: k141_466_83 or k141_669_43 or k141_685_6

26. Fatty-acid-CoA thioesterase (hexadecanoate) (FACOAE160), EC 3.1.2.2, 3.1.2.22
   H2O + Palmitoyl-CoA (n-C16:0CoA) → CoA + H+ + Hexadecanoate (n-C16:0)  (cytosol)
   Genes: k141_578_81

27. Fatty-acid-CoA ligase (hexadecenoate transport via vectoral Co-A coupling) (FACOAL161t2pp)
   ATP [cytosol] + CoA [cytosol] + H+ [periplasm] + Hexadecenoate (n-C16:1) [periplasm] → AMP [cytosol] + H+ [cytosol] + Hexadecenoyl-CoA (n-C16:1CoA) [cytosol] + Diphosphate [cytosol]
   Genes: k141_466_83 or k141_669_43 or k141_685_6

28. Fatty-acid-CoA thioesterase (hexadecenoate) (FACOAE161)
   H2O + Hexadecenoyl-CoA (n-C16:1CoA) → CoA + H+ + Hexadecenoate (n-C16:1)  (cytosol)
   Genes: k141_578_81

29. Fatty-acid-CoA ligase (octadecanoate transport via vectoral Co-A coupling) (FACOAL180t2pp)
   ATP [cytosol] + CoA [cytosol] + H+ [periplasm] + Octadecanoate (n-C18:0) [periplasm] → AMP [cytosol] + H+ [cytosol] + Diphosphate [cytosol] + Stearoyl-CoA (n-C18:0CoA) [cytosol]
   Genes: k141_466_83 or k141_669_43 or k141_685_6

30. Fatty-acid-CoA thioesterase (octadecanoate) (FACOAE180), EC 3.1.2.2
   H2O + Stearoyl-CoA (n-C18:0CoA) → CoA + H+ + Octadecanoate (n-C18:0)  (cytosol)
   Genes: k141_578_81

31. Fatty-acid-CoA ligase (octadecenoate transport via vectoral Co-A coupling) (FACOAL181t2pp)
   ATP [cytosol] + CoA [cytosol] + H+ [periplasm] + Octadecenoate (n-C18:1) [periplasm] → AMP [cytosol] + H+ [cytosol] + Octadecenoyl-CoA (n-C18:1CoA) [cytosol] + Diphosphate [cytosol]
   Genes: k141_466_83 or k141_669_43 or k141_685_6

32. Fatty-acid-CoA thioesterase (octadecenoate) (FACOAE181)
   H2O + Octadecenoyl-CoA (n-C18:1CoA) → CoA + H+ + Octadecenoate (n-C18:1)  (cytosol)
   Genes: k141_578_81

33. Fatty-acid-CoA ligase (hexanoate transport via vectoral Co-A coupling) (FACOAL60t2pp)
   ATP [cytosol] + CoA [cytosol] + H+ [periplasm] + Hexanoate (n-C6:0) [periplasm] → AMP [cytosol] + H+ [cytosol] + Hexanoyl-CoA (n-C6:0CoA) [cytosol] + Diphosphate [cytosol]
   Genes: k141_466_83 or k141_669_43 or k141_685_6

34. Fatty-acid-CoA thioesterase (hexanoate) (FACOAE60)
   H2O + Hexanoyl-CoA (n-C6:0CoA) → CoA + H+ + Hexanoate (n-C6:0)  (cytosol)
   Genes: k141_578_81

35. Fatty-acid-CoA ligase (octanoate transport via vectoral Co-A coupling) (FACOAL80t2pp)
   ATP [cytosol] + CoA [cytosol] + H+ [periplasm] + Octanoate (n-C8:0) [periplasm] → AMP [cytosol] + H+ [cytosol] + Octanoyl-CoA (n-C8:0CoA) [cytosol] + Diphosphate [cytosol]
   Genes: k141_466_83 or k141_669_43 or k141_685_6

36. Fatty-acid-CoA thioesterase (octanoate) (FACOAE80)
   H2O + Octanoyl-CoA (n-C8:0CoA) → CoA + H+ + Octanoate (n-C8:0)  (cytosol)
   Genes: k141_578_81

37. Glucosamine-1-phosphate N-acetyltransferase (G1PACT), EC 2.3.1.157, 2.3.1.4
   Acetyl-CoA + D-Glucosamine 1-phosphate → N-Acetyl-D-glucosamine 1-phosphate + CoA + H+  (cytosol)
   Genes: k141_689_26

38. UDP-N-acetylglucosamine diphosphorylase (UAGDP), EC 2.7.7.23
   N-Acetyl-D-glucosamine 1-phosphate + H+ + UTP → Diphosphate + UDP-N-acetyl-D-glucosamine  (cytosol)
   Genes: k141_689_26

39. UDP-N-acetylglucosamine 1-carboxyvinyltransferase (UAGCVT), EC 2.5.1.7
   Phosphoenolpyruvate + UDP-N-acetyl-D-glucosamine → Phosphate + UDP-N-acetyl-3-O-(1-carboxyvinyl)-D-glucosamine  (cytosol)
   Genes: k141_289_79

40. UDP-N-acetylenolpyruvoylglucosamine reductase (UAPGR), EC 1.3.1.98
   H+ + NADPH + UDP-N-acetyl-3-O-(1-carboxyvinyl)-D-glucosamine → NADP+ + UDP-N-acetylmuramate  (cytosol)
   Genes: k141_269_44 or k141_87_4

41. UDP-N-acetylmuramoyl-L-alanine synthetase (UAMAS), EC 6.3.2.8
   L-Alanine + ATP + UDP-N-acetylmuramate → ADP + H+ + Phosphate + UDP-N-acetylmuramoyl-L-alanine  (cytosol)
   Genes: k141_558_101 or k141_624_73

42. UDP-N-acetylmuramoyl-L-alanyl-D-glutamate synthetase (UAMAGS), EC 6.3.2.9
   ATP + D-Glutamate + UDP-N-acetylmuramoyl-L-alanine → ADP + H+ + Phosphate + UDP-N-acetylmuramoyl-L-alanyl-D-glutamate  (cytosol)
   Genes: k141_624_70

43. UDP-N-acetylmuramoyl-L-alanyl-D-glutamyl-meso-2,6-diaminopimelate synthetase (UAAGDS), EC 6.3.2.13
   Meso-2,6-Diaminoheptanedioate + ATP + UDP-N-acetylmuramoyl-L-alanyl-D-glutamate → ADP + H+ + Phosphate + UDP-N-acetylmuramoyl-L-alanyl-D-gamma-glutamyl-meso-2,6-diaminopimelate  (cytosol)
   Genes: k141_624_67

44. UTP-glucose-1-phosphate uridylyltransferase (irreversible) (GALUi), EC 2.7.7.64, 2.7.7.9
   D-Glucose 1-phosphate + H+ + UTP → Diphosphate + UDPglucose  (cytosol)
   Genes: k141_338_64 or k141_516_30 or (k141_338_64 and k141_516_34)

45. Glutamine-fructose-6-phosphate transaminase (GF6PTA), EC 2.6.1.16
   D-Fructose 6-phosphate + L-Glutamine → D-Glucosamine 6-phosphate + L-Glutamate  (cytosol)
   Genes: k141_689_27

46. Phosphoglucosamine mutase (PGAMT), EC 5.4.2.10
   D-Glucosamine 1-phosphate ⇌ D-Glucosamine 6-phosphate  (cytosol)
   Genes: k141_289_92

47. Glutamate racemase (GLUR), EC 5.1.1.3
   D-Glutamate ⇌ L-Glutamate  (cytosol)
   Genes: k141_29_88

48. Myo-inositol 1-phosphatase (MI1PP), EC 3.1.3.25
   H2O + 1D-myo-Inositol 1-phosphate → Myo-Inositol + Phosphate  (cytosol)
   Genes: k141_232_55 or k141_558_86

49. Undecaprenyl-diphosphatase (UDCPDP)
   H2O + Undecaprenyl diphosphate → H+ + Phosphate + Undecaprenyl phosphate  (cytosol)
   Genes: k141_296_22 or k141_338_107 or k141_632_11

50. Undecaprenyl-diphosphatase (periplasm) (UDCPDPex)
   H2O + Undecaprenyl diphosphate → H+ + Phosphate + Undecaprenyl phosphate  (extracellular space)
   Genes: k141_296_22

51. GDP-mannose mannosyl hydrolase (GDPMNH)
   GDP-D-mannose + H2O → GDP + H+ + D-Mannose  (cytosol)
   Genes: k141_780_12

52. GDP-mannose phyrophosphatase (GDPMNP), EC 3.6.1.-, 3.6.1.21
   GDP-D-mannose + H2O → GMP + 2 H+ + D-Mannose 1-phosphate  (cytosol)
   Genes: k141_466_325

53. Mannose-1-phosphate guanylyltransferase (GDP) (MAN1PT2), EC 2.7.7.22
   GDP + H+ + D-Mannose 1-phosphate → GDP-D-mannose + Phosphate  (cytosol)
   Genes: k141_307_5 or k141_780_10